A KEGG organism pathway
Organism: Escherichia coli UMNK88 (ETEC, porcine) (Prokaryotes > Bacteria > Enterobacteria > Escherichia)
Genes are placed on KEGG's reference pathway by orthology. The organism may not use every step.

[Reaction sequence 1]
1. L-Valine <=> 3-Methyl-2-oxobutanoic acid. L-Valine + 2-Oxoglutarate <=> 3-Methyl-2-oxobutanoic acid + L-Glutamate (R01214, EC 2.6.1.42). Catalysed by branched-chain amino acid aminotransferase: ilvE (UMNK88_4580).
2. 3-Methyl-2-oxobutanoic acid => 2-Dehydropantoate. 5,10-Methylenetetrahydrofolate + 3-Methyl-2-oxobutanoic acid + H2O <=> Tetrahydrofolate + 2-Dehydropantoate (R01226, EC 2.1.2.11). Catalysed by 3-methyl-2-oxobutanoate hydroxymethyltransferase: panB (UMNK88_134).
3. 2-Dehydropantoate <=> (R)-Pantoate. (R)-Pantoate + NADP+ <=> 2-Dehydropantoate + NADPH + H+ (R02472, EC 1.1.1.169). Catalysed by 2-dehydropantoate 2-reductase: panE (UMNK88_475).
4. New starting compound: L-Aspartate => beta-Alanine. L-Aspartate <=> beta-Alanine + CO2 (R00489, EC 4.1.1.11). Catalysed by aspartate 1-decarboxylase: panD (UMNK88_130).
5. (R)-Pantoate + beta-Alanine => Pantothenate. ATP + (R)-Pantoate + beta-Alanine <=> AMP + Diphosphate + Pantothenate (R02473, EC 6.3.2.1). Catalysed by pantoate--beta-alanine ligase: panC (UMNK88_133).

[Reaction sequence 2]
1. Pantothenate => D-4'-Phosphopantothenate. ATP + Pantothenate <=> ADP + D-4'-Phosphopantothenate (R03018, EC 2.7.1.33). Catalysed by type I pantothenate kinase: coaA (UMNK88_4814).
2. D-4'-Phosphopantothenate => (R)-4'-Phosphopantothenoyl-L-cysteine. CTP + D-4'-Phosphopantothenate + L-Cysteine <=> CMP + Diphosphate + (R)-4'-Phosphopantothenoyl-L-cysteine (R04231, EC 6.3.2.5). Catalysed by phosphopantothenoylcysteine decarboxylase / phosphopantothenate---cysteine ligase: UMNK88_4423.
3. (R)-4'-Phosphopantothenoyl-L-cysteine => Pantetheine 4'-phosphate. (R)-4'-Phosphopantothenoyl-L-cysteine <=> Pantetheine 4'-phosphate + CO2 (R03269, EC 4.1.1.36). Catalysed by phosphopantothenoylcysteine decarboxylase / phosphopantothenate---cysteine ligase: UMNK88_4423.
4. Pantetheine 4'-phosphate <=> Dephospho-CoA. ATP + Pantetheine 4'-phosphate <=> Diphosphate + Dephospho-CoA (R03035, EC 2.7.7.3). Catalysed by pantetheine-phosphate adenylyltransferase: coaD (UMNK88_4418).
5. Dephospho-CoA => CoA. ATP + Dephospho-CoA <=> ADP + CoA (R00130, EC 2.7.1.24). Catalysed by dephospho-CoA kinase: coaE (UMNK88_102).

[Further reactions]
  Pantetheine 4'-phosphate <=> Dephospho-CoA. Dephospho-CoA + H2O <=> Pantetheine 4'-phosphate + AMP (R03036, EC 3.6.1.9). Catalysed by nucleoside triphosphate diphosphatase: UMNK88_3464.
  CoA + Apo-[acyl-carrier protein] => Acyl-carrier protein + Adenosine 3',5'-bisphosphate. CoA + Apo-[acyl-carrier protein] <=> Adenosine 3',5'-bisphosphate + Acyl-carrier protein (R01625, EC 2.7.8.7, 2.7.8.-). Catalysed by holo-[acyl-carrier protein] synthase: acpS (UMNK88_3216); 4'-phosphopantetheinyl transferase: UMNK88_4245.
  Acyl-carrier protein => Pantetheine 4'-phosphate + Apo-[acyl-carrier protein]. Acyl-carrier protein + H2O <=> Pantetheine 4'-phosphate + Apo-[acyl-carrier protein] (R01623, EC 3.1.4.14). Catalysed by acyl carrier protein phosphodiesterase: UMNK88_454.
  Pyruvate => (S)-2-Acetolactate. (S)-2-Acetolactate + CO2 <=> 2 Pyruvate (R00226, EC 2.2.1.6). Catalysed by acetolactate synthase I/II/III large subunit: ilvI (UMNK88_76), ilvB (UMNK88_4480), ilvB (UMNK88_4578); acetolactate synthase I/III small subunit: ilvN (UMNK88_77), ilvN (UMNK88_4479); acetolactate synthase II small subunit: UMNK88_4579.
  (S)-2-Acetolactate => (R)-2,3-Dihydroxy-3-methylbutanoate. (R)-2,3-Dihydroxy-3-methylbutanoate + NADP+ <=> (S)-2-Acetolactate + NADPH + H+ (R04439, EC 1.1.1.86). Catalysed by ketol-acid reductoisomerase: ilvC (UMNK88_4584).
  (R)-2,3-Dihydroxy-3-methylbutanoate => 3-Methyl-2-oxobutanoic acid. (R)-2,3-Dihydroxy-3-methylbutanoate <=> 3-Methyl-2-oxobutanoic acid + H2O (R04441, EC 4.2.1.9). Catalysed by dihydroxy-acid dehydratase: ilvD (UMNK88_4581).
  5,6-Dihydrouracil <=> Uracil. 5,6-Dihydrouracil + NAD+ <=> Uracil + NADH + H+ (R00977, EC 1.3.1.1). Catalysed by dihydropyrimidine dehydrogenase (NAD+) subunit PreT: UMNK88_2690; dihydropyrimidine dehydrogenase (NAD+) subunit PreA: UMNK88_2691.
  5,6-Dihydrouracil => 3-Ureidopropionate. 5,6-Dihydrouracil + H2O <=> 3-Ureidopropionate (R02269, EC 3.5.2.2). Catalysed by dihydropyrimidinase: hydA (UMNK88_3565).
  Pantetheine => Pantetheine 4'-phosphate. ATP + Pantetheine <=> ADP + Pantetheine 4'-phosphate (R02971, EC 2.7.1.33). Catalysed by type I pantothenate kinase: coaA.
  N-((R)-Pantothenoyl)-L-cysteine => (R)-4'-Phosphopantothenoyl-L-cysteine. ATP + N-((R)-Pantothenoyl)-L-cysteine <=> ADP + (R)-4'-Phosphopantothenoyl-L-cysteine (R04391, EC 2.7.1.33). Catalysed by type I pantothenate kinase: coaA.

This pathway is Pantothenate and CoA biosynthesis - Escherichia coli UMNK88 (ETEC, porcine).
KEGG pathway eun00770
Class: Metabolism > Metabolism of cofactors and vitamins

[Modules complete in this genome]
  Valine/isoleucine biosynthesis, pyruvate => valine / 2-oxobutanoate => isoleucine (M00019)
  Pantothenate biosynthesis, valine/L-aspartate => pantothenate (M00119)
  Coenzyme A biosynthesis, pantothenate => CoA (M00120)
